One subsystem of AGORA2 Escherichia coli KTE17, a genome-scale metabolic model of Escherichia coli KTE17, version 2.01: 4 reactions and 2 genes.

reaction | equation | compartment | EC | gene rule | PMID
Coniferyl aldehyde:NADP oxidoreductase | Coniferaldehyde + H2O + NADP+ <=> Ferulate + 2 H+ + NADPH | cytosol | - | WP_000173201.1 or WE1_RS14050 | -
Coniferyl aldehyde:NAD oxidoreductase | Coniferaldehyde + H2O + NAD+ <=> Ferulate + 2 H+ + NADH | cytosol | - | WP_000173201.1 or WE1_RS14050 | -
sinapoyl aldehyde:NADP oxidoreductase | H2O + NADP+ + Sinapaldehyde <=> 2 H+ + NADPH + Sinapate | cytosol | - | WP_000173201.1 or WE1_RS14050 | -
sinapoyl aldehyde:NAD oxidoreductase | H2O + NAD+ + Sinapaldehyde <=> 2 H+ + NADH + Sinapate | cytosol | - | WP_000173201.1 or WE1_RS14050 | -

Subsystem: Phenylpropanoid biosynthesis